Organism: Bos taurus
Category: Metabolic
Propagated by homology from PW036895

Reactions among these elements:
1. Dihydroxyacetone phosphate + NADH => Glycerol 3-phosphate + NAD; enzyme: Glycerol-3-phosphate dehydrogenase [NAD(+)], cytoplasmic (GPD1)
2. Heneicosanoyl-CoA + Glycerol 3-phosphate => Coenzyme A + LysoPA(21:0/0:0); enzyme: Glycerol-3-phosphate acyltransferase (GNPAT)
3. LysoPA(21:0/0:0) + Isotetracosanoyl-CoA => Coenzyme A + PA(21:0/i-24:0); enzyme: 1-Acyl-sn-glycerol-3-phosphate acyltransferase (AGPAT1)
4. PA(21:0/i-24:0) + Water => DG(21:0/i-24:0/0:0) + Phosphate; enzyme: Phosphatidate phosphatase
5. DG(21:0/i-24:0/0:0) + Octanoyl-CoA => TG(21:0/i-24:0/8:0) + Coenzyme A; enzyme: Diacylglycerol O-acyltransferase

Proteins:
Glycerol-3-phosphate dehydrogenase [NAD(+)], cytoplasmic (GPD1, Q5EA88)

Metabolites:
Coenzyme A; DG(21:0/i-24:0/0:0); Dihydroxyacetone phosphate; Glycerol 3-phosphate; Heneicosanoyl-CoA; Hydrogen Ion; Isotetracosanoyl-CoA; LysoPA(21:0/0:0); NAD; NADH; Octanoyl-CoA; PA(21:0/i-24:0); Phosphate; TG(21:0/i-24:0/8:0); Water

Summary:
A triglyceride (TG, triacylglycerol, TAG, or triacylglyceride) is an ester derived from glycerol and three fatty acids. Triglycerides are the main constituents of body fat in humans and other animals, as well as vegetable fat. They are also present in the blood to enable the bidirectional transference of adipose fat and blood glucose from the liver, and are a major component of human skin oils. (Wikipedia) De novo biosynthesis of triglycerides is also known as the phosphatidic acid pathway, and it is mainly associated with the liver and adipose tissue. All membrane-localized enzymes are coloured dark green in the image. First, dihydroxyacetone phosphate (or glycerone phosphate) from glycolysis is used by the cytosolic enzyme glycerol-3-phosphate dehydrogenase [NAD(+)] to synthesize sn-glycerol 3-phosphate. Second, the mitochondrial outer membrane enzyme glycerol-3-phosphate acyltransferase esterifies an acyl-group to the sn-1 position of sn-glycerol 3-phosphate to form 1-acyl-sn-glycerol 3-phosphate (lysophosphatidic acid or LPA). The next three steps are localized to the endoplasmic reticulum membrane. The enzyme 1-acyl-sn-glycerol-3-phosphate acyltransferase converts LPA into phosphatidic acid (1,2-diacyl-sn-glycerol 3-phosphate) by esterifying an acyl-group to the sn-2 position of the glycerol backbone. Next, magnesium-dependent phosphatidate phosphatase catalyzes the conversion of phosphatidic acid into diacylglycerol. Last, the enzyme diacylglycerol O-acyltransferase synthesizes triacylglycerol from diacylglycerol and a fatty acyl-CoA.

Pathway: De Novo Triacylglycerol Biosynthesis TG(21:0/i-24:0/8:0) (PW162849)